One subsystem of Klebsiella_aerogenes_MODEL (pavan-kumar-s/community_modelling), a genome-scale metabolic model of Klebsiella aerogenes: 22 reactions and 35 genes.
The model file names no subsystems; reactions are grouped by the subsystem or pathway that their identifiers have in BiGG, VMH, KEGG or MetaCyc, so a group may be only a fragment of its pathway.

1. L-Alanine:glyoxylate aminotransferase, EC 2.6.1.44
   L-Alanine + Glyoxalate <-> Pyruvate + Glycine  (cytosol)
   Genes: Klebsiella_aerogenes.CDS.1054

2. L-Alanine:2-oxoglutarate aminotransferase, EC 2.6.1.2
   2-Oxoglutarate + L-Alanine <-> Pyruvate + L-Glutamate  (cytosol)
   Genes: Klebsiella_aerogenes.CDS.14 or Klebsiella_aerogenes.CDS.71

3. L-glutamine:D-fructose-6-phosphate isomerase (deaminating), EC 2.6.1.16
   L-Glutamine + D-fructose-6-phosphate <-> L-Glutamate + D-Glucosamine phosphate  (cytosol)
   Genes: Klebsiella_aerogenes.CDS.3953

4. L-Glutamate:NAD+ oxidoreductase (deaminating), EC 1.4.1.2, 1.4.1.3, 1.4.1.4
   H2O + NAD + L-Glutamate <-> NADH + NH3 + 2-Oxoglutarate + H+  (cytosol)
   Genes: Klebsiella_aerogenes.CDS.803

5. 4-Aminobutanoate:2-oxoglutarate aminotransferase, EC 2.6.1.19
   2-Oxoglutarate + GABA <-> L-Glutamate + 4-Oxobutanoate  (cytosol)
   Genes: Klebsiella_aerogenes.CDS.2345

6. L-Glutamate:ammonia ligase (ADP-forming), EC 6.3.1.2
   ATP + NH3 + L-Glutamate -> ADP + Phosphate + L-Glutamine + H+  (cytosol)
   Genes: Klebsiella_aerogenes.CDS.4782

7. L-aspartate:L-glutamine amido-ligase (AMP-forming), EC 6.3.5.4
   H2O + ATP + L-Aspartate + L-Glutamine -> PPi + AMP + L-Glutamate + 2 H+ + L-Asparagine  (cytosol)
   Genes: Klebsiella_aerogenes.CDS.2726

8. L-Glutamate:NADP+ oxidoreductase (deaminating), EC 1.4.1.3, 1.4.1.4
   H2O + NADP + L-Glutamate <-> NADPH + NH3 + 2-Oxoglutarate + H+  (cytosol)
   Genes: Klebsiella_aerogenes.CDS.2249 or Klebsiella_aerogenes.CDS.2250 or (Klebsiella_aerogenes.CDS.803 and Klebsiella_aerogenes.CDS.557)

9. L-Aspartate:2-oxoglutarate aminotransferase, EC 2.6.1.1
   2-Oxoglutarate + L-Aspartate <-> L-Glutamate + Oxaloacetate  (cytosol)
   Genes: Klebsiella_aerogenes.CDS.3175 or (Klebsiella_aerogenes.CDS.1608 and Klebsiella_aerogenes.CDS.828 and Klebsiella_aerogenes.CDS.2513 and Klebsiella_aerogenes.CDS.4183 and Klebsiella_aerogenes.CDS.1145 and Klebsiella_aerogenes.CDS.309 and Klebsiella_aerogenes.CDS.2506)

10. L-Glutamate:NADP+ oxidoreductase (transaminating), EC 1.4.1.13
   NADP + 2 L-Glutamate <-> NADPH + 2-Oxoglutarate + L-Glutamine + H+  (cytosol)
   Genes: Klebsiella_aerogenes.CDS.2249 and Klebsiella_aerogenes.CDS.2250

11. L-Glutamine amidohydrolase, EC 3.5.1.2, 3.5.1.38, 6.3.5.4, 6.3.5.5
   H2O + L-Glutamine -> NH3 + L-Glutamate  (cytosol)
   Genes: Klebsiella_aerogenes.CDS.1165 or Klebsiella_aerogenes.CDS.2962 or Klebsiella_aerogenes.CDS.2961

12. (S)-1-pyrroline-5-carboxylate:NADP+ oxidoreductase, EC 1.5.1.12
   2 H2O + NADP + 1-Pyrroline-5-carboxylate <-> NADPH + L-Glutamate + H+  (cytosol)
   Genes: Klebsiella_aerogenes.CDS.4364

13. L-Asparagine amidohydrolase, EC 3.5.1.1, 3.5.1.38
   H2O + L-Asparagine -> NH3 + L-Aspartate  (cytosol)
   Genes: Klebsiella_aerogenes.CDS.548

14. L-Aspartic acid:oxygen oxidoreductase (deaminating), EC 1.4.3.2, 1.4.3.16
   H2O + O2 + L-Aspartate -> NH3 + H2O2 + Oxaloacetate  (cytosol)
   Genes: Klebsiella_aerogenes.CDS.4344

15. L-Aspartate:ammonia ligase (AMP-forming), EC 6.3.5.4, 6.3.1.1
   ATP + NH3 + L-Aspartate -> PPi + AMP + 2 H+ + L-Asparagine  (cytosol)
   Genes: Klebsiella_aerogenes.CDS.3970

16. aspartate racemase, EC 5.1.1.13
   L-Aspartate <-> D-Aspartate  (cytosol)
   Genes: Klebsiella_aerogenes.CDS.1772

17. L-Citrulline:L-aspartate ligase (AMP-forming), EC 6.3.4.5
   ATP + L-Aspartate + Citrulline -> PPi + AMP + 2 H+ + L-Argininosuccinate  (cytosol)
   Genes: Klebsiella_aerogenes.CDS.2208

18. 2-(Nomega-L-arginino)succinate arginine-lyase (fumarate-forming), EC 4.3.2.1
   L-Argininosuccinate <-> L-Arginine + Fumarate  (cytosol)
   Genes: Klebsiella_aerogenes.CDS.4720

19. L-Aspartate ammonia-lyase, EC 3.5.1.38, 4.3.1.1
   L-Aspartate <-> NH3 + Fumarate  (cytosol)
   Genes: Klebsiella_aerogenes.CDS.3249

20. Succinate-semialdehyde:NADP+ oxidoreductase, EC 1.2.1.79, 1.2.1.16
   H2O + NADP + 4-Oxobutanoate -> NADPH + Succinate + 2 H+  (cytosol)
   Genes: Klebsiella_aerogenes.CDS.2346 and Klebsiella_aerogenes.CDS.4401

21. Succinate-semialdehyde:NAD+ oxidoreductase, EC 1.2.1.24, 1.2.1.16
   H2O + NAD + 4-Oxobutanoate -> NADH + Succinate + 2 H+  (cytosol)
   Genes: Klebsiella_aerogenes.CDS.1166 and Klebsiella_aerogenes.CDS.2828

22. Carbon-dioxide:ammonia ligase (ADP-forming,carbamate-phosphorylating), EC 6.3.4.16
   H2O + 2 ATP + CO2 + NH3 -> 2 ADP + Phosphate + 3 H+ + Carbamoylphosphate  (cytosol)
   Genes: Klebsiella_aerogenes.CDS.1721

Genes: Klebsiella_aerogenes.CDS.2346, Klebsiella_aerogenes.CDS.4401, Klebsiella_aerogenes.CDS.4344, Klebsiella_aerogenes.CDS.2726, Klebsiella_aerogenes.CDS.14, Klebsiella_aerogenes.CDS.71, Klebsiella_aerogenes.CDS.4720, Klebsiella_aerogenes.CDS.3970, Klebsiella_aerogenes.CDS.1054, Klebsiella_aerogenes.CDS.3953, Klebsiella_aerogenes.CDS.803, Klebsiella_aerogenes.CDS.2345, Klebsiella_aerogenes.CDS.1772, Klebsiella_aerogenes.CDS.1166, Klebsiella_aerogenes.CDS.2828, Klebsiella_aerogenes.CDS.4782, Klebsiella_aerogenes.CDS.1721, Klebsiella_aerogenes.CDS.1165, Klebsiella_aerogenes.CDS.2962, Klebsiella_aerogenes.CDS.2961, Klebsiella_aerogenes.CDS.2249, Klebsiella_aerogenes.CDS.2250, Klebsiella_aerogenes.CDS.557, Klebsiella_aerogenes.CDS.3175, Klebsiella_aerogenes.CDS.1608, Klebsiella_aerogenes.CDS.828, Klebsiella_aerogenes.CDS.2513, Klebsiella_aerogenes.CDS.4183, Klebsiella_aerogenes.CDS.1145, Klebsiella_aerogenes.CDS.309, Klebsiella_aerogenes.CDS.2506, Klebsiella_aerogenes.CDS.2208, Klebsiella_aerogenes.CDS.548, Klebsiella_aerogenes.CDS.3249, Klebsiella_aerogenes.CDS.4364

Subsystem: Alanine, aspartate and glutamate metabolism